A KEGG organism pathway
Organism: Thiothrix litoralis (Prokaryotes > Bacteria > other Gammaproteobacteria > Thiothrix)
Derived from the reference map by orthology, which does not show that the pathway is active here.
Only part of this genome's gene assignments is listed here. (part 1 of 2)

## Reaction sequence 1
1) Pyruvate <=> (S)-2-Acetolactate. (S)-2-Acetolactate + CO2 <=> 2 Pyruvate (R00226, EC 2.2.1.6). Catalysed by acetolactate synthase I/II/III large subunit: ilvB (J9253_03975), J9253_10865; acetolactate synthase I/III small subunit: ilvN (J9253_03980).
2) (S)-2-Acetolactate <=> 3-Hydroxy-3-methyl-2-oxobutanoic acid (R05071, EC 1.1.1.86). Catalysed by ketol-acid reductoisomerase: ilvC (J9253_03985).
3) 3-Hydroxy-3-methyl-2-oxobutanoic acid <=> (R)-2,3-Dihydroxy-3-methylbutanoate. (R)-2,3-Dihydroxy-3-methylbutanoate + NADP+ <=> 3-Hydroxy-3-methyl-2-oxobutanoic acid + NADPH + H+ (R04440, EC 1.1.1.86). Catalysed by ketol-acid reductoisomerase: ilvC.
  Alternative to steps 2-3: (S)-2-Acetolactate => (R)-2,3-Dihydroxy-3-methylbutanoate. (R)-2,3-Dihydroxy-3-methylbutanoate + NADP+ <=> (S)-2-Acetolactate + NADPH + H+ (R04439, EC 1.1.1.86). Catalysed by ketol-acid reductoisomerase: ilvC.
4) (R)-2,3-Dihydroxy-3-methylbutanoate <=> 3-Methyl-2-oxobutanoic acid. (R)-2,3-Dihydroxy-3-methylbutanoate <=> 3-Methyl-2-oxobutanoic acid + H2O (R04441, EC 4.2.1.9). Catalysed by dihydroxy-acid dehydratase: ilvD (J9253_15105).
5) 3-Methyl-2-oxobutanoic acid <=> L-Valine. L-Valine + 2-Oxoglutarate <=> 3-Methyl-2-oxobutanoic acid + L-Glutamate (R01214, EC 2.6.1.42). Catalysed by branched-chain amino acid aminotransferase: J9253_14730.
6) New starting compound: 2-Oxobutanoate <=> (S)-2-Aceto-2-hydroxybutanoate. Pyruvate + 2-Oxobutanoate <=> (S)-2-Aceto-2-hydroxybutanoate + CO2 (R08648, EC 2.2.1.6). Catalysed by acetolactate synthase I/II/III large subunit: ilvB, J9253_10865; acetolactate synthase I/III small subunit: ilvN.
7) (S)-2-Aceto-2-hydroxybutanoate <=> (R)-3-Hydroxy-3-methyl-2-oxopentanoate (R05069, EC 1.1.1.86). Catalysed by ketol-acid reductoisomerase: ilvC.
8) (R)-3-Hydroxy-3-methyl-2-oxopentanoate <=> (R)-2,3-Dihydroxy-3-methylpentanoate. (R)-2,3-Dihydroxy-3-methylpentanoate + NADP+ <=> (R)-3-Hydroxy-3-methyl-2-oxopentanoate + NADPH + H+ (R05068, EC 1.1.1.86). Catalysed by ketol-acid reductoisomerase: ilvC.
9) (R)-2,3-Dihydroxy-3-methylpentanoate <=> (S)-3-Methyl-2-oxopentanoic acid. (R)-2,3-Dihydroxy-3-methylpentanoate <=> (S)-3-Methyl-2-oxopentanoic acid + H2O (R05070, EC 4.2.1.9). Catalysed by dihydroxy-acid dehydratase: ilvD.
10) (S)-3-Methyl-2-oxopentanoic acid <=> L-Isoleucine. L-Isoleucine + 2-Oxoglutarate <=> (S)-3-Methyl-2-oxopentanoic acid + L-Glutamate (R02199, EC 2.6.1.42). Catalysed by branched-chain amino acid aminotransferase: J9253_14730.

## Reaction sequence 2
1) 5-Phospho-alpha-D-ribose 1-diphosphate <=> 1-(5-Phospho-D-ribosyl)-ATP. 1-(5-Phospho-D-ribosyl)-ATP + Diphosphate <=> ATP + 5-Phospho-alpha-D-ribose 1-diphosphate (R01071, EC 2.4.2.17). Catalysed by ATP phosphoribosyltransferase: J9253_05725; ATP phosphoribosyltransferase regulatory subunit: J9253_05670.
2) 1-(5-Phospho-D-ribosyl)-ATP <=> Phosphoribosyl-AMP. 1-(5-Phospho-D-ribosyl)-ATP + H2O <=> Phosphoribosyl-AMP + Diphosphate (R04035, EC 3.6.1.31). Catalysed by phosphoribosyl-ATP pyrophosphohydrolase: J9253_18450.
3) Phosphoribosyl-AMP <=> 5-(5-Phospho-D-ribosylaminoformimino)-1-(5-phosphoribosyl)-imidazole-4-carboxamide. Phosphoribosyl-AMP + H2O <=> 5-(5-Phospho-D-ribosylaminoformimino)-1-(5-phosphoribosyl)-imidazole-4-carboxamide (R04037, EC 3.5.4.19). Catalysed by phosphoribosyl-AMP cyclohydrolase: hisI (J9253_17125).
4) 5-(5-Phospho-D-ribosylaminoformimino)-1-(5-phosphoribosyl)-imidazole-4-carboxamide <=> N-(5'-Phospho-D-1'-ribulosylformimino)-5-amino-1-(5''-phospho-D-ribosyl)-4-imidazolecarboxamide (R04640, EC 5.3.1.16). Catalysed by phosphoribosylformimino-5-aminoimidazole carboxamide ribotide isomerase: hisA (J9253_20150).
5) N-(5'-Phospho-D-1'-ribulosylformimino)-5-amino-1-(5''-phospho-D-ribosyl)-4-imidazolecarboxamide <=> D-erythro-1-(Imidazol-4-yl)glycerol 3-phosphate. N-(5'-Phospho-D-1'-ribulosylformimino)-5-amino-1-(5''-phospho-D-ribosyl)-4-imidazolecarboxamide + L-Glutamine <=> D-erythro-1-(Imidazol-4-yl)glycerol 3-phosphate + 1-(5'-Phosphoribosyl)-5-amino-4-imidazolecarboxamide + L-Glutamate (R04558, EC 4.3.2.10). Catalysed by imidazole glycerol-phosphate synthase subunit HisF: hisF (J9253_00190), hisF (J9253_18440); imidazole glycerol-phosphate synthase subunit HisH: hisH (J9253_00195), hisH (J9253_16460).
6) D-erythro-1-(Imidazol-4-yl)glycerol 3-phosphate <=> 3-(Imidazol-4-yl)-2-oxopropyl phosphate. D-erythro-1-(Imidazol-4-yl)glycerol 3-phosphate <=> 3-(Imidazol-4-yl)-2-oxopropyl phosphate + H2O (R03457, EC 4.2.1.19). Catalysed by imidazoleglycerol-phosphate dehydratase: hisB (J9253_16465).
7) 3-(Imidazol-4-yl)-2-oxopropyl phosphate <=> L-Histidinol phosphate. L-Histidinol phosphate + 2-Oxoglutarate <=> 3-(Imidazol-4-yl)-2-oxopropyl phosphate + L-Glutamate (R03243, EC 2.6.1.9). Catalysed by histidinol-phosphate aminotransferase: J9253_02115, J9253_03090.
8) L-Histidinol phosphate <=> L-Histidinol. L-Histidinol phosphate + H2O <=> L-Histidinol + Orthophosphate (R03013, EC 3.1.3.15). Catalysed by histidinol-phosphatase: J9253_12620.
9) L-Histidinol <=> L-Histidinal. L-Histidinol + NAD+ <=> L-Histidinal + NADH + H+ (R03012, EC 1.1.1.23). Catalysed by histidinol dehydrogenase: hisD (J9253_05735).
10) L-Histidinal <=> L-Histidine. L-Histidinal + H2O + NAD+ <=> L-Histidine + NADH + H+ (R01163, EC 1.1.1.23). Catalysed by histidinol dehydrogenase: hisD.

## Reaction sequence 3
1) L-Glutamate <=> L-Glutamyl-tRNA(Glu). tRNA(Glu) + L-Glutamate + ATP <=> L-Glutamyl-tRNA(Glu) + Diphosphate + AMP (R05578, EC 6.1.1.17). Catalysed by glutamyl-tRNA synthetase: gltX (J9253_10150).
2) L-Glutamyl-tRNA(Glu) <=> (S)-4-Amino-5-oxopentanoate. L-Glutamyl-tRNA(Glu) + NADPH + H+ <=> (S)-4-Amino-5-oxopentanoate + tRNA(Glu) + NADP+ (R04109, EC 1.2.1.70). Catalysed by glutamyl-tRNA reductase: J9253_02210.
3) (S)-4-Amino-5-oxopentanoate <=> 5-Aminolevulinate. 5-Aminolevulinate <=> (S)-4-Amino-5-oxopentanoate (R02272, EC 5.4.3.8). Catalysed by glutamate-1-semialdehyde 2,1-aminomutase: hemL (J9253_18215).
4) 5-Aminolevulinate <=> Porphobilinogen. 2 5-Aminolevulinate <=> Porphobilinogen + 2 H2O (R00036, EC 4.2.1.24). Catalysed by porphobilinogen synthase: hemB (J9253_03020).
5) Porphobilinogen <=> Hydroxymethylbilane. 4 Porphobilinogen + H2O <=> Hydroxymethylbilane + 4 Ammonia (R00084, EC 2.5.1.61). Catalysed by hydroxymethylbilane synthase: hemC (J9253_14680).
6) Hydroxymethylbilane <=> Uroporphyrinogen III. Hydroxymethylbilane <=> Uroporphyrinogen III + H2O (R03165, EC 4.2.1.75). Catalysed by uroporphyrinogen-III synthase: J9253_14675.
7) Uroporphyrinogen III <=> Coproporphyrinogen III. Uroporphyrinogen III <=> Coproporphyrinogen III + 4 CO2 (R03197, EC 4.1.1.37). Catalysed by uroporphyrinogen decarboxylase: hemE (J9253_11490).
8) Coproporphyrinogen III <=> Protoporphyrinogen IX. Coproporphyrinogen III + Oxygen <=> Protoporphyrinogen IX + 2 CO2 + 2 H2O (R03220, EC 1.3.3.3). Catalysed by coproporphyrinogen III oxidase: hemF (J9253_16615). Alternatively: Coproporphyrinogen III + 2 S-Adenosyl-L-methionine <=> Protoporphyrinogen IX + 2 CO2 + 2 L-Methionine + 2 5'-Deoxyadenosine (R06895, EC 1.3.98.3). Catalysed by oxygen-independent coproporphyrinogen III oxidase: hemN (J9253_08750).
9) Protoporphyrinogen IX => Protoporphyrin. Protoporphyrinogen IX + 3 Acceptor <=> Protoporphyrin + 3 Reduced acceptor (R12605, EC 1.3.99.-). Catalysed by protoporphyrinogen IX oxidase: J9253_12610.
10) Protoporphyrin <=> Heme. Protoporphyrin + Fe2+ <=> Heme + 2 H+ (R00310, EC 4.98.1.1). Catalysed by protoporphyrin/coproporphyrin ferrochelatase: J9253_00995.

## Reaction sequence 4
1) GTP <=> 2,5-Diamino-6-(5-phospho-D-ribosylamino)pyrimidin-4(3H)-one. GTP + 4 H2O <=> Formate + 2,5-Diamino-6-(5-phospho-D-ribosylamino)pyrimidin-4(3H)-one + 2 Orthophosphate (R00425, EC 3.5.4.25). Catalysed by 3,4-dihydroxy 2-butanone 4-phosphate synthase / GTP cyclohydrolase II: ribB (J9253_06570).
2) 2,5-Diamino-6-(5-phospho-D-ribosylamino)pyrimidin-4(3H)-one <=> 5-Amino-6-(5'-phosphoribosylamino)uracil. 2,5-Diamino-6-(5-phospho-D-ribosylamino)pyrimidin-4(3H)-one + H2O <=> 5-Amino-6-(5'-phosphoribosylamino)uracil + Ammonia (R03459, EC 3.5.4.26). Catalysed by diaminohydroxyphosphoribosylaminopyrimidine deaminase / 5-amino-6-(5-phosphoribosylamino)uracil reductase: ribD (J9253_06580).
3) 5-Amino-6-(5'-phosphoribosylamino)uracil <=> 5-Amino-6-(5'-phospho-D-ribitylamino)uracil. 5-Amino-6-(5'-phospho-D-ribitylamino)uracil + NADP+ <=> 5-Amino-6-(5'-phosphoribosylamino)uracil + NADPH + H+ (R03458, EC 1.1.1.193). Catalysed by diaminohydroxyphosphoribosylaminopyrimidine deaminase / 5-amino-6-(5-phosphoribosylamino)uracil reductase: ribD.
4) 5-Amino-6-(5'-phospho-D-ribitylamino)uracil <=> 5-Amino-6-(1-D-ribitylamino)uracil. 5-Amino-6-(5'-phospho-D-ribitylamino)uracil + H2O <=> 5-Amino-6-(1-D-ribitylamino)uracil + Orthophosphate (R07280, EC 3.1.3.104). Catalysed by FMN hydrolase / 5-amino-6-(5-phospho-D-ribitylamino)uracil phosphatase: J9253_16840.
5) New starting compound: D-Ribulose 5-phosphate <=> L-3,4-Dihydroxybutan-2-one 4-phosphate. D-Ribulose 5-phosphate <=> L-3,4-Dihydroxybutan-2-one 4-phosphate + Formate (R07281, EC 4.1.99.12). Catalysed by 3,4-dihydroxy 2-butanone 4-phosphate synthase / GTP cyclohydrolase II: ribB.
6) 5-Amino-6-(1-D-ribitylamino)uracil + L-3,4-Dihydroxybutan-2-one 4-phosphate <=> 6,7-Dimethyl-8-(D-ribityl)lumazine. 5-Amino-6-(1-D-ribitylamino)uracil + L-3,4-Dihydroxybutan-2-one 4-phosphate <=> 6,7-Dimethyl-8-(D-ribityl)lumazine + 2 H2O + Orthophosphate (R04457, EC 2.5.1.78). Catalysed by 6,7-dimethyl-8-ribityllumazine synthase: ribE (J9253_06565).
7) 6,7-Dimethyl-8-(D-ribityl)lumazine <=> Riboflavin. 2 6,7-Dimethyl-8-(D-ribityl)lumazine <=> Riboflavin + 5-Amino-6-(1-D-ribitylamino)uracil (R00066, EC 2.5.1.9). Catalysed by riboflavin synthase: J9253_06575.
8) Riboflavin <=> FMN. ATP + Riboflavin <=> ADP + FMN (R00549, EC 2.7.1.26). Catalysed by riboflavin kinase / FMN adenylyltransferase: ribF (J9253_16255).
9) FMN <=> FAD. ATP + FMN <=> Diphosphate + FAD (R00161, EC 2.7.7.2). Catalysed by riboflavin kinase / FMN adenylyltransferase: ribF.

## Reaction sequence 5
1) Chorismate <=> 4-Hydroxybenzoate. 4-Hydroxybenzoate + Pyruvate <=> Chorismate (R01302, EC 4.1.3.40). Catalysed by chorismate lyase / 3-hydroxybenzoate synthase: J9253_19325.
2) 4-Hydroxybenzoate + all-trans-Polyprenyl diphosphate <=> 4-Hydroxy-3-polyprenylbenzoate. all-trans-Polyprenyl diphosphate + 4-Hydroxybenzoate <=> 4-Hydroxy-3-polyprenylbenzoate + Diphosphate (R05000, EC 2.5.1.39). Catalysed by 4-hydroxybenzoate polyprenyltransferase: ubiA (J9253_14630).
3) 4-Hydroxy-3-polyprenylbenzoate <=> 2-Polyprenylphenol. 2-Polyprenylphenol + CO2 <=> 4-Hydroxy-3-polyprenylbenzoate (R04985, EC 4.1.1.98). Catalysed by 4-hydroxy-3-polyprenylbenzoate decarboxylase: ubiD (J9253_15075); flavin prenyltransferase: J9253_01860.
4) 2-Polyprenylphenol <=> 2-Polyprenyl-6-hydroxyphenol. 2-Polyprenylphenol + NADPH + H+ + Oxygen <=> 2-Polyprenyl-6-hydroxyphenol + NADP+ + H2O (R08768, EC 1.14.13.240). Catalysed by 2-polyprenylphenol 6-hydroxylase: J9253_11820.
5) 2-Polyprenyl-6-hydroxyphenol <=> 2-Polyprenyl-6-methoxyphenol. 2-Polyprenyl-6-hydroxyphenol + S-Adenosyl-L-methionine <=> 2-Polyprenyl-6-methoxyphenol + S-Adenosyl-L-homocysteine (R08769, EC 2.1.1.222). Catalysed by 2-polyprenyl-6-hydroxyphenyl methylase / 3-demethylubiquinone-9 3-methyltransferase: ubiG (J9253_04400).
6) 2-Polyprenyl-6-methoxyphenol <=> 2-Methoxy-6-all-trans-polyprenyl-1,4-benzoquinol. 2-Polyprenyl-6-methoxyphenol + Oxygen <=> 2-Methoxy-6-all-trans-polyprenyl-1,4-benzoquinol + H2O (R12658, EC 1.14.13.-). Catalysed by 2-octaprenyl-6-methoxyphenol hydroxylase: ubiH (J9253_11645).
7) 2-Methoxy-6-all-trans-polyprenyl-1,4-benzoquinol <=> 5-Methoxy-2-methyl-3-(all-trans-polyprenyl)benzene-1,4-diol. S-Adenosyl-L-methionine + 2-Methoxy-6-all-trans-polyprenyl-1,4-benzoquinol <=> S-Adenosyl-L-homocysteine + 5-Methoxy-2-methyl-3-(all-trans-polyprenyl)benzene-1,4-diol (R09737, EC 2.1.1.201). Catalysed by demethylmenaquinone methyltransferase / 2-methoxy-6-polyprenyl-1,4-benzoquinol methylase: ubiE (J9253_19115).
8) 5-Methoxy-2-methyl-3-(all-trans-polyprenyl)benzene-1,4-diol <=> 3-Demethylubiquinol. 5-Methoxy-2-methyl-3-(all-trans-polyprenyl)benzene-1,4-diol + Reduced acceptor + Oxygen <=> 3-Demethylubiquinol + Acceptor + H2O (R12067, EC 1.14.99.60). Catalysed by 3-demethoxyubiquinol 3-hydroxylase: coq7 (J9253_13195).
9) 3-Demethylubiquinol <=> Ubiquinol. S-Adenosyl-L-methionine + 3-Demethylubiquinol <=> S-Adenosyl-L-homocysteine + Ubiquinol (R12657, EC 2.1.1.64). Catalysed by 2-polyprenyl-6-hydroxyphenyl methylase / 3-demethylubiquinone-9 3-methyltransferase: ubiG.

## Reaction sequence 6
1) D-Glyceraldehyde 3-phosphate + Pyruvate <=> 1-Deoxy-D-xylulose 5-phosphate. Pyruvate + D-Glyceraldehyde 3-phosphate <=> 1-Deoxy-D-xylulose 5-phosphate + CO2 (R05636, EC 2.2.1.7). Catalysed by 1-deoxy-D-xylulose-5-phosphate synthase: dxs (J9253_19980).
2) 1-Deoxy-D-xylulose 5-phosphate <=> 2-C-Methyl-D-erythritol 4-phosphate. 2-C-Methyl-D-erythritol 4-phosphate + NADP+ <=> 1-Deoxy-D-xylulose 5-phosphate + NADPH + H+ (R05688, EC 1.1.1.267). Catalysed by 1-deoxy-D-xylulose-5-phosphate reductoisomerase: J9253_10485.
3) 2-C-Methyl-D-erythritol 4-phosphate <=> 4-(Cytidine 5'-diphospho)-2-C-methyl-D-erythritol. 2-C-Methyl-D-erythritol 4-phosphate + CTP <=> 4-(Cytidine 5'-diphospho)-2-C-methyl-D-erythritol + Diphosphate (R05633, EC 2.7.7.60). Catalysed by 2-C-methyl-D-erythritol 4-phosphate cytidylyltransferase: ispD (J9253_02325).
4) 4-(Cytidine 5'-diphospho)-2-C-methyl-D-erythritol <=> 2-Phospho-4-(cytidine 5'-diphospho)-2-C-methyl-D-erythritol. 4-(Cytidine 5'-diphospho)-2-C-methyl-D-erythritol + ATP <=> 2-Phospho-4-(cytidine 5'-diphospho)-2-C-methyl-D-erythritol + ADP (R05634, EC 2.7.1.148). Catalysed by 4-diphosphocytidyl-2-C-methyl-D-erythritol kinase: ispE (J9253_02225).
5) 2-Phospho-4-(cytidine 5'-diphospho)-2-C-methyl-D-erythritol <=> 2-C-Methyl-D-erythritol 2,4-cyclodiphosphate. 2-Phospho-4-(cytidine 5'-diphospho)-2-C-methyl-D-erythritol <=> 2-C-Methyl-D-erythritol 2,4-cyclodiphosphate + CMP (R05637, EC 4.6.1.12). Catalysed by 2-C-methyl-D-erythritol 2,4-cyclodiphosphate synthase: ispF (J9253_09845).
6) 2-C-Methyl-D-erythritol 2,4-cyclodiphosphate <=> 1-Hydroxy-2-methyl-2-butenyl 4-diphosphate. 2-C-Methyl-D-erythritol 2,4-cyclodiphosphate + 2 Reduced ferredoxin <=> 1-Hydroxy-2-methyl-2-butenyl 4-diphosphate + H2O + 2 Oxidized ferredoxin (R08689, EC 1.17.7.1). Catalysed by (E)-4-hydroxy-3-methylbut-2-enyl-diphosphate synthase: ispG (J9253_01440). Alternatively: 1-Hydroxy-2-methyl-2-butenyl 4-diphosphate + H2O + Oxidized flavodoxin <=> 2-C-Methyl-D-erythritol 2,4-cyclodiphosphate + Reduced flavodoxin (R10859, EC 1.17.7.3). Catalysed by (E)-4-hydroxy-3-methylbut-2-enyl-diphosphate synthase: ispG.
7) 1-Hydroxy-2-methyl-2-butenyl 4-diphosphate <=> Isopentenyl diphosphate. 1-Hydroxy-2-methyl-2-butenyl 4-diphosphate + 2 Reduced ferredoxin + 2 H+ <=> Isopentenyl diphosphate + 2 Oxidized ferredoxin + H2O (R05884, EC 1.17.7.4). Catalysed by 4-hydroxy-3-methylbut-2-en-1-yl diphosphate reductase: ispH (J9253_16275).
8) Isopentenyl diphosphate <=> Dimethylallyl diphosphate (R01123, EC 5.3.3.2). Catalysed by isopentenyl-diphosphate Delta-isomerase: idi (J9253_13435).

## Reaction sequence 7
1) L-Glutamyl-tRNA(Glu) <=> (S)-4-Amino-5-oxopentanoate. Reaction R04109 (J9253_02210), as in step 2 of reaction sequence 3.
2) (S)-4-Amino-5-oxopentanoate <=> 5-Aminolevulinate. Reaction R02272 (hemL), as in step 3 of reaction sequence 3.
3) 5-Aminolevulinate <=> Porphobilinogen. Reaction R00036 (hemB), as in step 4 of reaction sequence 3.
4) Porphobilinogen <=> Hydroxymethylbilane. Reaction R00084 (hemC), as in step 5 of reaction sequence 3.
5) Hydroxymethylbilane <=> Uroporphyrinogen III. Reaction R03165 (J9253_14675), as in step 6 of reaction sequence 3.
6) Uroporphyrinogen III <=> Precorrin 2. 2 S-Adenosyl-L-methionine + Uroporphyrinogen III <=> 2 S-Adenosyl-L-homocysteine + Precorrin 2 (R03194, EC 2.1.1.107). Catalysed by uroporphyrin-III C-methyltransferase / precorrin-2 dehydrogenase / sirohydrochlorin ferrochelatase: cobA (J9253_09735); uroporphyrin-III C-methyltransferase: J9253_14670.
7) Precorrin 2 <=> Sirohydrochlorin. Precorrin 2 + NAD+ <=> Sirohydrochlorin + NADH + H+ (R03947, EC 1.3.1.76). Catalysed by uroporphyrin-III C-methyltransferase / precorrin-2 dehydrogenase / sirohydrochlorin ferrochelatase: cobA.
8) Sirohydrochlorin <=> Siroheme. Siroheme + 2 H+ <=> Fe2+ + Sirohydrochlorin (R02864, EC 4.99.1.4). Catalysed by uroporphyrin-III C-methyltransferase / precorrin-2 dehydrogenase / sirohydrochlorin ferrochelatase: cobA.

## Reaction sequence 8
1) Chorismate <=> 4-Hydroxybenzoate. Reaction R01302 (J9253_19325), as in step 1 of reaction sequence 5.
2) 4-Hydroxybenzoate + all-trans-Polyprenyl diphosphate <=> 4-Hydroxy-3-polyprenylbenzoate. Reaction R05000 (ubiA), as in step 2 of reaction sequence 5.
3) 4-Hydroxy-3-polyprenylbenzoate <=> 2-Polyprenylphenol. Reaction R04985 (ubiD, J9253_01860), as in step 3 of reaction sequence 5.
4) 2-Polyprenylphenol <=> 2-Polyprenyl-6-hydroxyphenol. 2-Polyprenylphenol + Prephenate + Acceptor <=> 2-Polyprenyl-6-hydroxyphenol + Phenylpyruvate + CO2 + Reduced acceptor (R13439, EC 1.97.1.15). Catalysed by 2-(all-trans-polyprenyl)phenol 6-hydroxylase (prephenate) UbiU: J9253_20500; 2-(all-trans-polyprenyl)phenol 6-hydroxylase (prephenate) UbiV: J9253_20495.
5) 2-Polyprenyl-6-hydroxyphenol <=> 2-Polyprenyl-6-methoxyphenol. Reaction R08769 (ubiG), as in step 5 of reaction sequence 5.
6) 2-Polyprenyl-6-methoxyphenol <=> 2-Methoxy-6-all-trans-polyprenyl-1,4-benzoquinol. 2-Polyprenyl-6-methoxyphenol + Prephenate + Acceptor <=> 2-Methoxy-6-all-trans-polyprenyl-1,4-benzoquinol + Phenylpyruvate + CO2 + Reduced acceptor (R13440, EC 1.97.1.15). Catalysed by 2-(all-trans-polyprenyl)phenol 6-hydroxylase (prephenate) UbiU: J9253_20500; 2-(all-trans-polyprenyl)phenol 6-hydroxylase (prephenate) UbiV: J9253_20495.
7) 2-Methoxy-6-all-trans-polyprenyl-1,4-benzoquinol <=> 5-Methoxy-2-methyl-3-(all-trans-polyprenyl)benzene-1,4-diol. Reaction R09737 (ubiE), as in step 7 of reaction sequence 5.
8) 5-Methoxy-2-methyl-3-(all-trans-polyprenyl)benzene-1,4-diol <=> 3-Demethylubiquinol. 5-Methoxy-2-methyl-3-(all-trans-polyprenyl)benzene-1,4-diol + Prephenate + Acceptor <=> 3-Demethylubiquinol + Phenylpyruvate + CO2 + Reduced acceptor (R13441, EC 1.97.1.15). Catalysed by 2-(all-trans-polyprenyl)phenol 6-hydroxylase (prephenate) UbiU: J9253_20500; 2-(all-trans-polyprenyl)phenol 6-hydroxylase (prephenate) UbiV: J9253_20495.
9) 3-Demethylubiquinol <=> Ubiquinol. Reaction R12657 (ubiG), as in step 9 of reaction sequence 5.

## Reaction sequence 9
1) Phosphoenolpyruvate + D-Erythrose 4-phosphate <=> 2-Dehydro-3-deoxy-D-arabino-heptonate 7-phosphate. Phosphoenolpyruvate + D-Erythrose 4-phosphate + H2O <=> 2-Dehydro-3-deoxy-D-arabino-heptonate 7-phosphate + Orthophosphate (R01826, EC 2.5.1.54). Catalysed by 3-deoxy-7-phosphoheptulonate synthase: aroG (J9253_05730).
2) 2-Dehydro-3-deoxy-D-arabino-heptonate 7-phosphate <=> 3-Dehydroquinate. 2-Dehydro-3-deoxy-D-arabino-heptonate 7-phosphate <=> 3-Dehydroquinate + Orthophosphate (R03083, EC 4.2.3.4). Catalysed by 3-dehydroquinate synthase: aroB (J9253_09455).
3) 3-Dehydroquinate <=> 3-Dehydroshikimate. 3-Dehydroquinate <=> 3-Dehydroshikimate + H2O (R03084, EC 4.2.1.10). Catalysed by 3-dehydroquinate dehydratase II: aroQ (J9253_09800), J9253_15870.
4) 3-Dehydroshikimate <=> Shikimate. Shikimate + NADP+ <=> 3-Dehydroshikimate + NADPH + H+ (R02413, EC 1.1.1.25). Catalysed by shikimate dehydrogenase: aroE (J9253_03025).
5) Shikimate <=> Shikimate 3-phosphate. ATP + Shikimate <=> ADP + Shikimate 3-phosphate (R02412, EC 2.7.1.71). Catalysed by shikimate kinase: J9253_09450.
6) Shikimate 3-phosphate <=> 5-O-(1-Carboxyvinyl)-3-phosphoshikimate. Phosphoenolpyruvate + Shikimate 3-phosphate <=> Orthophosphate + 5-O-(1-Carboxyvinyl)-3-phosphoshikimate (R03460, EC 2.5.1.19). Catalysed by 3-phosphoshikimate 1-carboxyvinyltransferase: aroA (J9253_03105).
7) 5-O-(1-Carboxyvinyl)-3-phosphoshikimate <=> Chorismate. 5-O-(1-Carboxyvinyl)-3-phosphoshikimate <=> Chorismate + Orthophosphate (R01714, EC 4.2.3.5). Catalysed by chorismate synthase: aroC (J9253_01880).

## Reaction sequence 10
1) Chorismate <=> Anthranilate. Chorismate + Ammonia <=> Anthranilate + Pyruvate + H2O (R00985, EC 4.1.3.27). Catalysed by anthranilate synthase component I: J9253_02840; anthranilate synthase component II: J9253_02835. Alternatively: Chorismate + L-Glutamine <=> Anthranilate + Pyruvate + L-Glutamate (R00986, EC 4.1.3.27). Catalysed by anthranilate synthase component I: J9253_02840; anthranilate synthase component II: J9253_02835.
2) Anthranilate <=> N-(5-Phospho-D-ribosyl)anthranilate. N-(5-Phospho-D-ribosyl)anthranilate + Diphosphate <=> Anthranilate + 5-Phospho-alpha-D-ribose 1-diphosphate (R01073, EC 2.4.2.18). Catalysed by anthranilate phosphoribosyltransferase: trpD (J9253_06340).
3) N-(5-Phospho-D-ribosyl)anthranilate <=> 1-(2-Carboxyphenylamino)-1-deoxy-D-ribulose 5-phosphate (R03509, EC 5.3.1.24). Catalysed by phosphoribosylanthranilate isomerase: J9253_01455.
4) 1-(2-Carboxyphenylamino)-1-deoxy-D-ribulose 5-phosphate <=> Indoleglycerol phosphate. 1-(2-Carboxyphenylamino)-1-deoxy-D-ribulose 5-phosphate <=> Indoleglycerol phosphate + CO2 + H2O (R03508, EC 4.1.1.48). Catalysed by indole-3-glycerol phosphate synthase: trpC (J9253_06335).
5) Indoleglycerol phosphate <=> L-Tryptophan. L-Serine + Indoleglycerol phosphate <=> L-Tryptophan + D-Glyceraldehyde 3-phosphate + H2O (R02722, EC 4.2.1.20). Catalysed by tryptophan synthase alpha chain: trpA (J9253_11535); tryptophan synthase beta chain: trpB (J9253_11540); tryptophan synthase beta chain: J9253_06630.

## Reaction sequence 11
1) 3-Methyl-2-oxobutanoic acid + Acetyl-CoA <=> alpha-Isopropylmalate. alpha-Isopropylmalate + CoA <=> Acetyl-CoA + 3-Methyl-2-oxobutanoic acid + H2O (R01213, EC 2.3.3.13). Catalysed by 2-isopropylmalate synthase: J9253_08720, leuA (J9253_18335).
2) alpha-Isopropylmalate <=> (2R,3S)-3-Isopropylmalate. alpha-Isopropylmalate <=> 2-Isopropylmaleate + H2O (R03968, EC 4.2.1.33). Catalysed by 3-isopropylmalate/(R)-2-methylmalate dehydratase large subunit: leuC (J9253_11860); 3-isopropylmalate/(R)-2-methylmalate dehydratase small subunit: leuD (J9253_11850). Then: (2R,3S)-3-Isopropylmalate <=> 2-Isopropylmaleate + H2O (R04001, EC 4.2.1.33). Catalysed by 3-isopropylmalate/(R)-2-methylmalate dehydratase large subunit: leuC; 3-isopropylmalate/(R)-2-methylmalate dehydratase small subunit: leuD.
3) (2R,3S)-3-Isopropylmalate => 4-Methyl-2-oxopentanoate. (2R,3S)-3-Isopropylmalate + NAD+ <=> (2S)-2-Isopropyl-3-oxosuccinate + NADH + H+ (R04426, EC 1.1.1.85). Catalysed by 3-isopropylmalate dehydrogenase: leuB (J9253_11845). Then: 4-Methyl-2-oxopentanoate + CO2 <=> (2S)-2-Isopropyl-3-oxosuccinate (R01652). Non-enzymatic.

## Reaction sequence 12
1) D-Glucose 1-phosphate <=> dTDP-glucose. dTTP + D-Glucose 1-phosphate <=> Diphosphate + dTDP-glucose (R02328, EC 2.7.7.24). Catalysed by glucose-1-phosphate thymidylyltransferase: rfbA (J9253_04075).
2) dTDP-glucose <=> dTDP-4-oxo-6-deoxy-D-glucose. dTDP-glucose <=> dTDP-4-oxo-6-deoxy-D-glucose + H2O (R06513, EC 4.2.1.46). Catalysed by dTDP-glucose 4,6-dehydratase: rfbB (J9253_04060).
3) dTDP-4-oxo-6-deoxy-D-glucose <=> dTDP-4-dehydro-beta-L-rhamnose (R06514, EC 5.1.3.13). Catalysed by dTDP-4-dehydrorhamnose 3,5-epimerase: J9253_00230, rfbC (J9253_04070).
4) dTDP-4-dehydro-beta-L-rhamnose <=> dTDP-L-rhamnose. dTDP-L-rhamnose + NADP+ <=> dTDP-4-dehydro-beta-L-rhamnose + NADPH + H+ (R02777, EC 1.1.1.133). Catalysed by dTDP-4-dehydrorhamnose reductase: rfbD (J9253_04065).

## Reaction sequence 13
1) Dimethylallyl diphosphate + Isopentenyl diphosphate <=> Geranyl diphosphate. Dimethylallyl diphosphate + Isopentenyl diphosphate <=> Diphosphate + Geranyl diphosphate (R01658, EC 2.5.1.1). Catalysed by geranylgeranyl diphosphate synthase, type II: ispA (J9253_19975).
2) Geranyl diphosphate + Isopentenyl diphosphate <=> trans,trans-Farnesyl diphosphate. Geranyl diphosphate + Isopentenyl diphosphate <=> Diphosphate + trans,trans-Farnesyl diphosphate (R02003, EC 2.5.1.10). Catalysed by geranylgeranyl diphosphate synthase, type II: ispA.
3) trans,trans-Farnesyl diphosphate + Isopentenyl diphosphate <=> Geranylgeranyl diphosphate. trans,trans-Farnesyl diphosphate + Isopentenyl diphosphate <=> Diphosphate + Geranylgeranyl diphosphate (R02061, EC 2.5.1.29). Catalysed by geranylgeranyl diphosphate synthase, type II: ispA.

## Reaction sequence 14 (genes listed for only part of it)
1) L-Aspartate <=> 4-Phospho-L-aspartate. ATP + L-Aspartate <=> ADP + 4-Phospho-L-aspartate (R00480, EC 2.7.2.4). Catalysed by aspartate kinase: J9253_03815.
2) 4-Phospho-L-aspartate <=> L-Aspartate 4-semialdehyde. L-Aspartate 4-semialdehyde + Orthophosphate + NADP+ <=> 4-Phospho-L-aspartate + NADPH + H+ (R02291, EC 1.2.1.11). Catalysed by aspartate-semialdehyde dehydrogenase: J9253_11840, asd (J9253_15360).
3) L-Aspartate 4-semialdehyde <=> (2S,4S)-4-Hydroxy-2,3,4,5-tetrahydrodipicolinate. L-Aspartate 4-semialdehyde + Pyruvate <=> (2S,4S)-4-Hydroxy-2,3,4,5-tetrahydrodipicolinate + H2O (R10147, EC 4.3.3.7). Catalysed by 4-hydroxy-tetrahydrodipicolinate synthase: J9253_17205.
4) (2S,4S)-4-Hydroxy-2,3,4,5-tetrahydrodipicolinate <=> 2,3,4,5-Tetrahydrodipicolinate. 2,3,4,5-Tetrahydrodipicolinate + NAD+ + H2O <=> (2S,4S)-4-Hydroxy-2,3,4,5-tetrahydrodipicolinate + NADH + H+ (R04198, EC 1.17.1.8). Catalysed by 4-hydroxy-tetrahydrodipicolinate reductase: dapB (J9253_03530). Alternatively: 2,3,4,5-Tetrahydrodipicolinate + NADP+ + H2O <=> (2S,4S)-4-Hydroxy-2,3,4,5-tetrahydrodipicolinate + NADPH + H+ (R04199, EC 1.17.1.8). Catalysed by 4-hydroxy-tetrahydrodipicolinate reductase: dapB.
5) 2,3,4,5-Tetrahydrodipicolinate <=> LL-2,6-Diaminoheptanedioate. Reaction R07613.
6) LL-2,6-Diaminoheptanedioate <=> meso-2,6-Diaminoheptanedioate (R02735, EC 5.1.1.7). Catalysed by diaminopimelate epimerase: dapF (J9253_15135).
7) meso-2,6-Diaminoheptanedioate <=> L-Lysine. meso-2,6-Diaminoheptanedioate <=> L-Lysine + CO2 (R00451, EC 4.1.1.20). Catalysed by diaminopimelate decarboxylase: lysA (J9253_19520).

## Reaction sequence 15 (genes listed for only part of it)
1) D-Ribulose 1,5-bisphosphate <=> 2-Phosphoglycolate + 3-Phospho-D-glycerate. D-Ribulose 1,5-bisphosphate + Oxygen <=> 3-Phospho-D-glycerate + 2-Phosphoglycolate (R03140, EC 4.1.1.39). Catalysed by ribulose-bisphosphate carboxylase large chain: J9253_03225, J9253_03270, J9253_17580; ribulose-bisphosphate carboxylase small chain: J9253_03265, J9253_17575.
2) 2-Phosphoglycolate <=> Glycolate. 2-Phosphoglycolate + H2O <=> Glycolate + Orthophosphate (R01334, EC 3.1.3.18). Catalysed by phosphoglycolate phosphatase: J9253_02395, J9253_02595.
3) Glycolate + Oxygen <=> Glyoxylate + Hydrogen peroxide (R00475, EC 1.1.3.15). Catalysed by glycolate dehydrogenase FAD-linked subunit: J9253_02340; glycolate dehydrogenase FAD-binding subunit: glcE (J9253_02335); glycolate dehydrogenase iron-sulfur subunit: glcF (J9253_02330).
4) Hydrogen peroxide <=> Oxygen. Reaction R00009.
5) From the product of step 3: Glyoxylate + L-Glutamate <=> 2-Oxoglutarate + Glycine. Glycine + 2-Oxoglutarate <=> Glyoxylate + L-Glutamate (R00372, EC 2.6.1.44). Catalysed by alanine-glyoxylate transaminase / serine-glyoxylate transaminase / serine-pyruvate transaminase: J9253_03385, J9253_15270.
  Alternative to step 5: Glyoxylate => Glycine. L-Alanine + Glyoxylate <=> Pyruvate + Glycine (R00369, EC 2.6.1.44). Catalysed by alanine-glyoxylate transaminase / serine-glyoxylate transaminase / serine-pyruvate transaminase: J9253_03385, J9253_15270.
6) Glycine <=> L-Serine. 5,10-Methylenetetrahydrofolate + Glycine + H2O <=> Tetrahydrofolate + L-Serine (R00945, EC 2.1.2.1). Catalysed by glycine hydroxymethyltransferase: J9253_06590.
7) L-Serine + Glyoxylate <=> Hydroxypyruvate + Glycine (R00588, EC 2.6.1.45). Catalysed by alanine-glyoxylate transaminase / serine-glyoxylate transaminase / serine-pyruvate transaminase: J9253_03385, J9253_15270.
8) Hydroxypyruvate <=> D-Glycerate. Reaction R01388 or R01392.
9) D-Glycerate <=> 3-Phospho-D-glycerate. Reaction R01514.
10) From the product of step 7: Glycine <=> Ammonia. Glycine + Tetrahydrofolate + NAD+ <=> 5,10-Methylenetetrahydrofolate + Ammonia + CO2 + NADH + H+ (R01221, EC 1.4.1.27). Catalysed by glycine cleavage system P protein (glycine dehydrogenase): gcvP (J9253_10725); dihydrolipoyl dehydrogenase: lpdA (J9253_03575), lpdA (J9253_06825), lpdA (J9253_16870); glycine cleavage system T protein (aminomethyltransferase): gcvT (J9253_10735); glycine cleavage system H protein: gcvH (J9253_10730).

## Reaction sequence 16 (genes listed for only part of it)
1) Acetyl-CoA + Oxaloacetate <=> Citrate. Citrate + CoA <=> Acetyl-CoA + H2O + Oxaloacetate (R00351, EC 2.3.3.1, 2.3.3.5). Catalysed by citrate synthase: J9253_03590; 2-methylcitrate synthase: prpC (J9253_08495).
2) Citrate <=> cis-Aconitate. Citrate <=> cis-Aconitate + H2O (R01325, EC 4.2.1.3). Catalysed by aconitate hydratase 2 / 2-methylisocitrate dehydratase: acnB (J9253_03595).
3) cis-Aconitate <=> Isocitrate. Isocitrate <=> cis-Aconitate + H2O (R01900, EC 4.2.1.3). Catalysed by aconitate hydratase 2 / 2-methylisocitrate dehydratase: acnB.
4) Isocitrate <=> Glyoxylate. Isocitrate <=> Succinate + Glyoxylate (R00479, EC 4.1.3.1). Catalysed by isocitrate/methylisocitrate lyase: aceA (J9253_08530).
5) Acetyl-CoA + Glyoxylate <=> (S)-Malate. (S)-Malate + CoA <=> Acetyl-CoA + H2O + Glyoxylate (R00472, EC 2.3.3.9). Catalysed by malate synthase: J9253_17325.
6) (S)-Malate <=> Oxaloacetate. Reaction R00342.

## Reaction sequence 17 (genes listed for only part of it)
1) L-Aspartate <=> 4-Phospho-L-aspartate. Reaction R00480 (J9253_03815), as in step 1 of reaction sequence 14.
2) 4-Phospho-L-aspartate <=> L-Aspartate 4-semialdehyde. Reaction R02291 (J9253_11840, asd), as in step 2 of reaction sequence 14.
3) L-Aspartate 4-semialdehyde <=> L-Homoserine. L-Homoserine + NAD+ <=> L-Aspartate 4-semialdehyde + NADH + H+ (R01773, EC 1.1.1.3). Catalysed by homoserine dehydrogenase: J9253_06195. Alternatively: L-Homoserine + NADP+ <=> L-Aspartate 4-semialdehyde + NADPH + H+ (R01775, EC 1.1.1.3). Catalysed by homoserine dehydrogenase: J9253_06195.
4) L-Homoserine <=> O-Phospho-L-homoserine. Reaction R01771.
5) O-Phospho-L-homoserine <=> L-Threonine. O-Phospho-L-homoserine + H2O <=> L-Threonine + Orthophosphate (R01466, EC 4.2.3.1). Catalysed by threonine synthase: J9253_06190.

## Reaction sequence 18 (genes listed for only part of it)
1) Ammonia <=> L-Glutamine. ATP + L-Glutamate + Ammonia <=> ADP + Orthophosphate + L-Glutamine (R00253, EC 6.3.1.2). Catalysed by glutamine synthetase: glnA (J9253_00845), J9253_00850.
2) L-Glutamine <=> Carbamoyl phosphate. 2 ATP + L-Glutamine + HCO3- + H2O <=> 2 ADP + Orthophosphate + L-Glutamate + Carbamoyl phosphate (R00575, EC 6.3.5.5). Catalysed by carbamoyl-phosphate synthase large subunit: carB (J9253_10220); carbamoyl-phosphate synthase small subunit: carA (J9253_10225).
3) Carbamoyl phosphate <=> L-Citrulline. Carbamoyl phosphate + L-Ornithine <=> Orthophosphate + L-Citrulline (R01398, EC 2.1.3.3). Catalysed by ornithine carbamoyltransferase: argF (J9253_17155).
4) L-Citrulline <=> N-(L-Arginino)succinate. ATP + L-Citrulline + L-Aspartate <=> AMP + Diphosphate + N-(L-Arginino)succinate (R01954, EC 6.3.4.5). Catalysed by argininosuccinate synthase: J9253_01980.
5) N-(L-Arginino)succinate <=> L-Arginine. N-(L-Arginino)succinate <=> Fumarate + L-Arginine (R01086, EC 4.3.2.1). Catalysed by argininosuccinate lyase: argH (J9253_18800).
6) L-Arginine <=> CO2 + Ammonia. Reaction R13308.

## Reaction sequence 19 (genes listed for only part of it)
1) L-Valine <=> 3-Methyl-2-oxobutanoic acid. Reaction R01214 (J9253_14730), as in step 5 of reaction sequence 1.
2) 3-Methyl-2-oxobutanoic acid <=> 2-Dehydropantoate. 5,10-Methylenetetrahydrofolate + 3-Methyl-2-oxobutanoic acid + H2O <=> Tetrahydrofolate + 2-Dehydropantoate (R01226, EC 2.1.2.11). Catalysed by 3-methyl-2-oxobutanoate hydroxymethyltransferase: panB (J9253_04095).
3) 2-Dehydropantoate <=> (R)-Pantoate. Reaction R02472.
4) New starting compound: L-Aspartate <=> beta-Alanine. L-Aspartate <=> beta-Alanine + CO2 (R00489, EC 4.1.1.11). Catalysed by aspartate 1-decarboxylase: J9253_04105; aspartate 1-decarboxylase: J9253_15765.
5) (R)-Pantoate + beta-Alanine <=> Pantothenate. ATP + (R)-Pantoate + beta-Alanine <=> AMP + Diphosphate + Pantothenate (R02473, EC 6.3.2.1). Catalysed by pantoate--beta-alanine ligase: J9253_04100.

## Reaction sequence 20 (genes listed for only part of it)
1) D-Glucose 1-phosphate <=> ADP-glucose. ATP + D-Glucose 1-phosphate <=> Diphosphate + ADP-glucose (R00948, EC 2.7.7.27). Catalysed by glucose-1-phosphate adenylyltransferase: glgC (J9253_04140), glgC (J9253_16305).
2) ADP-glucose <=> Amylose. ADP-glucose + Amylose <=> ADP + Amylose (R02421, EC 2.4.1.21). Catalysed by starch synthase: glgA (J9253_16285).
3) Amylose <=> Starch (R02110, EC 2.4.1.18). Catalysed by 1,4-alpha-glucan branching enzyme: glgB (J9253_16290).
4) Starch <=> Maltodextrin. Starch + n H2O <=> (n+1) Maltodextrin (R11261, EC 3.2.1.68). Catalysed by isoamylase: glgX (J9253_04570).
5) Maltodextrin <=> 1-alpha-D-[(1->4)-alpha-D-Glucosyl](n-1)-alpha-D-glucopyranoside. Reaction R01824.
6) 1-alpha-D-[(1->4)-alpha-D-Glucosyl](n-1)-alpha-D-glucopyranoside <=> alpha,alpha-Trehalose. Reaction R11256.

## Further reactions
  3-Oxo-OPC8-CoA <=> OPC6-CoA. OPC6-CoA + Acetyl-CoA <=> CoA + 3-Oxo-OPC8-CoA (R07891, EC 2.3.1.16). Catalysed by acetyl-CoA acyltransferase: J9253_13375.
  3-Oxo-OPC6-CoA <=> OPC4-CoA. OPC4-CoA + Acetyl-CoA <=> CoA + 3-Oxo-OPC6-CoA (R07895, EC 2.3.1.16). Catalysed by acetyl-CoA acyltransferase: J9253_13375.
  3-Oxo-OPC4-CoA <=> (+)-7-Isojasmonic acid CoA. (+)-7-Isojasmonic acid CoA + Acetyl-CoA <=> CoA + 3-Oxo-OPC4-CoA (R07899, EC 2.3.1.16). Catalysed by acetyl-CoA acyltransferase: J9253_13375.
  Acetyl-CoA <=> Acetoacetyl-CoA. 2 Acetyl-CoA <=> CoA + Acetoacetyl-CoA (R00238, EC 2.3.1.16, 2.3.1.9). Catalysed by acetyl-CoA C-acetyltransferase: J9253_12445; acetyl-CoA acyltransferase: J9253_13375.
  trans-Anhydromevalonate 5-phosphate <=> Isopentenyl phosphate. trans-Anhydromevalonate 5-phosphate <=> Isopentenyl phosphate + CO2 (R12895, EC 4.1.1.126). Catalysed by flavin prenyltransferase: J9253_01860.
  1,4-Dihydroxy-2-naphthoate + all-trans-Polyprenyl diphosphate <=> Demethylmenaquinol. all-trans-Polyprenyl diphosphate + 1,4-Dihydroxy-2-naphthoate <=> Demethylmenaquinol + Diphosphate + CO2 (R10757, EC 2.5.1.74). Catalysed by 1,4-dihydroxy-2-naphthoate polyprenyltransferase: J9253_15035.

The pathway described above: Biosynthesis of secondary metabolites - Thiothrix litoralis
KEGG pathway tlo01110
Class: Pathway map
